One subsystem of Gut microbiome atlas model msp_0012, a genome-scale metabolic model of Parabacteroides distasonis (metagenomic species pangenome msp_0012): 4 reactions.
The model file names no subsystems; reactions are grouped by the subsystem or pathway that their identifiers have in BiGG, VMH, KEGG or MetaCyc, so a group may be only a fragment of its pathway.

1. octanoyl-[acp]:protein N6-octanoyltransferase, EC 2.3.1.181
   Octanoyl-ACP + Apoprotein → H+ + ACP + Protein N6-(octanoyl)lysine  (cytosol)

2. protein N6-(octanoyl)lysine:sulfur sulfurtransferase, EC 2.8.1.8
   2 S-Adenosyl-L-methionine + 2 S + Protein N6-(octanoyl)lysine → 2 L-Methionine + 2 5'-Deoxyadenosine + Protein N6-(lipoyl)lysine  (cytosol)

3. ATP:lipoate adenylyltransferase, EC 2.7.7.63
   ATP + H+ + Lipoate ⇌ PPi + Lipoyl-AMP  (cytosol)

4. rxn07585, EC 2.7.7.63
   Lipoyl-AMP + Apoprotein → AMP + H+ + Protein N6-(lipoyl)lysine  (cytosol)

Subsystem: Lipoic acid metabolism